Steroid biosynthesis in Yarrowia lipolytica
Subsystem of v4.1.2 (Halion1/dFBA-Y.lipo), a genome-scale metabolic model of Yarrowia lipolytica. It holds 25 reactions and 19 genes.

- oleoyl-CoA + ergosterol <=> CoA + ergosteryl oleate in the endoplasmic reticulum membrane. acyl-CoA:sterol acyltransferase (oleoyl-CoA:ergosterol), ER membrane (EC 2.3.1.26), encoded by YALI0F06578g. PMID 10672016. Reaction included due to orthology and bidirectional BLAST with S. cerevisiae gene, added by getModelFromHomology
- palmitoleoyl-CoA + ergosterol <=> CoA + ergosteryl palmitoleate in the endoplasmic reticulum membrane. acyl-CoA:sterol acyltransferase (palmitoleoyl-CoA:ergosterol), ER membrane (EC 2.3.1.26), encoded by YALI0F06578g. PMID 10672016. Reaction included due to orthology and bidirectional BLAST with S. cerevisiae gene, added by getModelFromHomology
- ergosta-5,7,22,24(28)-tetraen-3beta-ol + H+ + NADPH => ergosterol + NADP(+) in the endoplasmic reticulum. C-s24 sterol reductase (EC 1.3.1.71), encoded by YALI0D19206g. Reaction included due to orthology and bidirectional BLAST with S. cerevisiae gene, added by getModelFromHomology
- (S)-2,3-epoxysqualene => lanosterol in the cytoplasm. lanosterol synthase (EC 5.4.99.7), encoded by YALI0F04378g. Reaction included due to bidirectional BLAST with S. cerevisiae gene, added by getModelFromHomology
- 2 H+ + lanosterol + 3 NADPH + 3 oxygen => 4,4-dimethyl-5alpha-cholesta-8,14,24-trien-3beta-ol + formate + 4 H2O + 3 NADP(+) in the cytoplasm. cytochrome P450 lanosterol 14-alpha-demethylase (NADP) (EC 1.14.13.70, 1.6.2.4), encoded by YALI0B05126g and YALI0D04422g. PMID 10622712. Reaction included due to bidirectional BLAST with S. cerevisiae gene, added by getModelFromHomology
- 4,4-dimethyl-5alpha-cholesta-8,14,24-trien-3beta-ol + H+ + NADPH => 14-demethyllanosterol + NADP(+) in the cytoplasm. C-14 sterol reductase (EC 1.3.1.70), encoded by YALI0B23298g. Reaction included due to orthology and bidirectional BLAST with S. cerevisiae gene, added by getModelFromHomology
- 14-demethyllanosterol + 3 H+ + 3 NADPH + 3 oxygen => 4beta-methylzymosterol-4alpha-carboxylic acid + 4 H2O + 3 NADP(+) in the cytoplasm. C-4 sterol methyl oxidase (4,4-dimethylzymosterol) (EC 1.14.13.72), encoded by YALI0F11297g. Reaction included due to bidirectional BLAST with S. cerevisiae gene, added by getModelFromHomology
- 4beta-methylzymosterol-4alpha-carboxylic acid + NAD => 3-dehydro-4-methylzymosterol + CO2 + H+ + NADH in the cytoplasm. C-3 sterol dehydrogenase (4-methylzymosterol) (EC 1.1.1.170), encoded by YALI0C22165g. Reaction included due to orthology and bidirectional BLAST with S. cerevisiae gene, added by getModelFromHomology
- 3-dehydro-4-methylzymosterol + H+ + NADPH => 4alpha-methylzymosterol + NADP(+) in the cytoplasm. C-3 sterol keto reductase (4-methylzymosterol) (EC 1.1.1.270), encoded by YALI0B17644g. Reaction included due to orthology and bidirectional BLAST with S. cerevisiae gene, added by getModelFromHomology
- 4alpha-methylzymosterol + H+ + NADPH + oxygen => H2O + NADP(+) + zymosterol intermediate 1a in the cytoplasm. C-4 methyl sterol oxidase (EC 1.14.13.72), encoded by YALI0F11297g. Reaction included due to bidirectional BLAST with S. cerevisiae gene, added by getModelFromHomology
- NADP(+) + zymosterol intermediate 1c => CO2 + H+ + NADPH + zymosterol intermediate 2 in the cytoplasm. C-3 sterol dehydrogenase (EC 1.1.1.170), encoded by YALI0C22165g. PMID 22194828. Reaction included due to orthology and bidirectional BLAST with S. cerevisiae gene, added by getModelFromHomology
- H+ + NADPH + zymosterol intermediate 2 => NADP(+) + zymosterol in the cytoplasm. C-3 sterol keto reductase (zymosterol) (EC 1.1.1.270), encoded by YALI0B17644g. Reaction included due to orthology and bidirectional BLAST with S. cerevisiae gene, added by getModelFromHomology
- S-adenosyl-L-methionine + zymosterol => fecosterol + H+ + S-adenosyl-L-homocysteine in the cytoplasm. S-adenosyl-methionine delta-24-sterol-c-methyltransferase (EC 2.1.1.41), encoded by YALI0F08701g. Reaction included due to orthology and bidirectional BLAST with S. cerevisiae gene, added by getModelFromHomology
- fecosterol => episterol in the cytoplasm. C-8 sterol isomerase (EC 5.-.-.-), encoded by YALI0B17204g or YALI0E32065g. Reaction included due to orthology and bidirectional BLAST with S. cerevisiae gene, added by getModelFromHomology
- episterol + H+ + NADPH + oxygen => ergosta-5,7,24(28)-trien-3beta-ol + 2 H2O + NADP(+) in the cytoplasm. C-5 sterol desaturase (EC 1.14.19.20), encoded by YALI0D20878g. Reaction included due to orthology and bidirectional BLAST with S. cerevisiae gene, added by getModelFromHomology
- ergosta-5,7,24(28)-trien-3beta-ol + H+ + NADPH + oxygen => ergosta-5,7,22,24(28)-tetraen-3beta-ol + 2 H2O + NADP(+) in the cytoplasm. C-22 sterol desaturase (NADP) (EC 1.14.19.41), encoded by YALI0A18062g. Reaction included due to orthology and bidirectional BLAST with S. cerevisiae gene, added by getModelFromHomology
- H+ + NADPH + oxygen + zymosterol intermediate 1a => 2 H2O + NADP(+) + zymosterol intermediate 1b in the cytoplasm. C-4 methyl sterol oxidase (EC 1.14.13.72), encoded by YALI0F11297g. Reaction included due to bidirectional BLAST with S. cerevisiae gene, added by getModelFromHomology
- H+ + NADPH + oxygen + zymosterol intermediate 1b => H2O + NADP(+) + zymosterol intermediate 1c in the cytoplasm. C-4 methyl sterol oxidase (EC 1.14.13.72), encoded by YALI0F11297g. PMID 22194828. Reaction included due to bidirectional BLAST with S. cerevisiae gene, added by getModelFromHomology
- H+ + NADH + oxygen + squalene => (S)-2,3-epoxysqualene + H2O + NAD in the endoplasmic reticulum. squalene epoxidase (NAD) (EC 1.14.14.17), encoded by YALI0E15730g. PMID 10622712. Reaction included due to orthology and bidirectional BLAST with S. cerevisiae gene, added by getModelFromHomology
- H+ + NADPH + oxygen + squalene => (S)-2,3-epoxysqualene + H2O + NADP(+) in the endoplasmic reticulum. squalene epoxidase (NADP) (EC 1.14.14.17), encoded by YALI0E15730g. PMID 10622712. Reaction included due to orthology and bidirectional BLAST with S. cerevisiae gene, added by getModelFromHomology
- 2 farnesyl diphosphate + H+ + NADPH => 2 diphosphate + NADP(+) + squalene in the cytoplasm. squalene synthase (EC 2.5.1.21), encoded by YALI0A10076g. Reaction included due to orthology and bidirectional BLAST with S. cerevisiae gene, added by getModelFromHomology
- ergosteryl palmitoleate + H2O => ergosterol + H+ + palmitoleate in the lipid particle. ergosteryl ester hydrolase (16:1), lipid particle (EC 3.1.1.13), encoded by YALI0E00528g or YALI0E32035g. PMID 16835446, 14640980. Reaction included due to orthology and bidirectional BLAST with S. cerevisiae gene, added by getModelFromHomology
- H2O + ergosteryl oleate => ergosterol + H+ + oleate in the lipid particle. ergosteryl ester hydrolase (18:1), lipid particle (EC 3.1.1.13), encoded by YALI0E00528g or YALI0E32035g. PMID 16835446, 14640980. Reaction included due to orthology and bidirectional BLAST with S. cerevisiae gene, added by getModelFromHomology
- H2O + phosphatidylcholine => H+ + fatty acid + 1-acylglycerophosphocholine in the lipid particle. PC phospholipase A2, lipid particle (EC 3.1.1.3), encoded by YALI0F10010g. PMID 22345606. Reaction included due to bidirectional BLAST with S. cerevisiae gene, collapsed lipid metabolism
- H2O + phosphatidylethanolamine => H+ + fatty acid + 1-acylglycerophosphoethanolamine in the lipid particle. PE phospholipase A2, lipid particle (EC 3.1.1.3), encoded by YALI0F10010g. PMID 22345606. Reaction included due to bidirectional BLAST with S. cerevisiae gene, collapsed lipid metabolism